Pathway: Metabolic pathways - Brettanomyces bruxellensis (part 5 of 8)
KEGG pathway bbrx01100
Organism: Brettanomyces bruxellensis (Eukaryotes > Fungi > Ascomycetes > Pichiomycetes)
Projected from a reference pathway through KEGG orthologs, so not all of it need apply to this organism.

Triacylglycerol biosynthesis (module M00089, partly present)
Step 2: 1-Acyl-sn-glycerol 3-phosphate <=> Phosphatidate. Phosphatidate + CoA <=> 1-Acyl-sn-glycerol 3-phosphate + Acyl-CoA (R02241, EC 2.3.1.51). Catalysed by lysophosphatidate acyltransferase: BRETT_001679; lysophospholipid acyltransferase: BRETT_003436; TAG lipase / steryl ester hydrolase / phospholipase A2 / LPA acyltransferase: BRETT_000480; 1-acylglycerol-3-phosphate O-acyltransferase: BRETT_005321.
Step 3: Phosphatidate <=> 1,2-Diacyl-sn-glycerol. Phosphatidate + H2O <=> 1,2-Diacyl-sn-glycerol + Orthophosphate (R02239, EC 3.1.3.4). Catalysed by phosphatidate phosphatase LPIN: BRETT_001176.
Step 4: 1,2-Diacyl-sn-glycerol <=> Triacylglycerol. Reaction R02251. No gene is listed for this step.

Betaine degradation, bacteria, betaine => pyruvate (module M00975, partly present)
Step 1: Betaine <=> N,N-Dimethylglycine. Reaction R13016. No gene is listed for this step.
Step 2: N,N-Dimethylglycine <=> Sarcosine. Reaction R01564 or R01565 or R13028. No gene is listed for this step.
Step 3: Sarcosine <=> Glycine. Sarcosine + H2O + Oxygen <=> Glycine + Formaldehyde + Hydrogen peroxide (R00610, EC 1.5.3.1). Catalysed by sarcosine oxidase / L-pipecolate oxidase: BRETT_001555, BRETT_003458, BRETT_004052, BRETT_004056, BRETT_004307, BRETT_005345.
Step 4: Glycine <=> L-Serine. Reaction R00945 (SHM2, SHM1), as in step 1 of module M00141.
Step 5: L-Serine <=> Pyruvate. L-Serine <=> Pyruvate + Ammonia (R00220, EC 4.3.1.19). Catalysed by threonine dehydratase: ILV1 (BRETT_001027).

GPI-anchor remodeling (module M00983, partly present)
Step 1: C22970 <=> C22971. C22970 + H2O <=> C22971 + Hexadecanoic acid (R13398, EC 3.-.-.-). Catalysed by GPI inositol-deacylase: BRETT_004103.
Step 2: C22971 <=> C22963. C22971 + H2O <=> C22963 + Ethanolamine phosphate (R13399, EC 3.1.-.-). Catalysed by ethanolamine phosphate phosphodiesterase: BRETT_001700, BRETT_001857.
Step 3: C22963 <=> C22964. C22963 + H2O <=> C22964 + Unsaturated fatty acid (R13394, EC 3.1.1.-). Catalysed by post-GPI attachment to proteins factor 3: BRETT_002335.
Step 4: C22964 <=> C22965. Reaction R13396. No gene is listed for this step.

Glutathione biosynthesis, glutamate => glutathione (module M00118, partly present)
Step 1: L-Glutamate <=> gamma-L-Glutamyl-L-cysteine. ATP + L-Glutamate + L-Cysteine <=> ADP + Orthophosphate + gamma-L-Glutamyl-L-cysteine (R00894, EC 6.3.2.2). Catalysed by glutamate---cysteine ligase catalytic subunit: BRETT_004126.
Step 2: gamma-L-Glutamyl-L-cysteine <=> Glutathione. ATP + gamma-L-Glutamyl-L-cysteine + Glycine <=> ADP + Orthophosphate + Glutathione (R00497, EC 6.3.2.3). Catalysed by glutathione synthase: BRETT_003059.

Phosphatidylcholine (PC) biosynthesis, choline => PC (module M00090, partly present)
Step 1: Choline <=> Choline phosphate. ATP + Choline <=> ADP + Choline phosphate (R01021, EC 2.7.1.32). Catalysed by choline kinase: BRETT_004590.
Step 2: Choline phosphate <=> CDP-choline. CTP + Choline phosphate <=> Diphosphate + CDP-choline (R01890, EC 2.7.7.15). Catalysed by choline-phosphate cytidylyltransferase: PCT1 (BRETT_000107).
Step 3: CDP-choline <=> Phosphatidylcholine. Reaction R01321. No gene is listed for this step.

Further reactions
* trans-Hex-2-enoyl-CoA <=> Hexanoyl-CoA. trans-Hex-2-enoyl-CoA + NADPH + H+ <=> Hexanoyl-CoA + NADP+ (R06985, EC 1.3.1.38). Catalysed by mitochondrial enoyl-[acyl-carrier protein] reductase / trans-2-enoyl-CoA reductase: BRETT_000650.
* trans-Oct-2-enoyl-CoA <=> Octanoyl-CoA. Octanoyl-CoA + NADP+ <=> trans-Oct-2-enoyl-CoA + NADPH + H+ (R03776, EC 1.3.1.38). Catalysed by mitochondrial enoyl-[acyl-carrier protein] reductase / trans-2-enoyl-CoA reductase: BRETT_000650.
* trans-Dec-2-enoyl-CoA <=> Decanoyl-CoA. Decanoyl-CoA + NADP+ <=> trans-Dec-2-enoyl-CoA + NADPH + H+ (R04753, EC 1.3.1.38). Catalysed by mitochondrial enoyl-[acyl-carrier protein] reductase / trans-2-enoyl-CoA reductase: BRETT_000650.
* 2-trans-Dodecenoyl-CoA <=> Lauroyl-CoA. Lauroyl-CoA + NADP+ <=> 2-trans-Dodecenoyl-CoA + NADPH + H+ (R03856, EC 1.3.1.38). Catalysed by mitochondrial enoyl-[acyl-carrier protein] reductase / trans-2-enoyl-CoA reductase: BRETT_000650.
* trans-Tetradec-2-enoyl-CoA <=> Tetradecanoyl-CoA. Tetradecanoyl-CoA + NADP+ <=> trans-Tetradec-2-enoyl-CoA + NADPH + H+ (R03989, EC 1.3.1.38). Catalysed by mitochondrial enoyl-[acyl-carrier protein] reductase / trans-2-enoyl-CoA reductase: BRETT_000650.
* trans-Hexadec-2-enoyl-CoA <=> Palmitoyl-CoA. Palmitoyl-CoA + NADP+ <=> trans-Hexadec-2-enoyl-CoA + NADPH + H+ (R01278, EC 1.3.1.38). Catalysed by mitochondrial enoyl-[acyl-carrier protein] reductase / trans-2-enoyl-CoA reductase: BRETT_000650.
* Cycloartenol <=> 24-Methylidenecycloartanol. Cycloartenol + S-Adenosyl-L-methionine <=> 24-Methylidenecycloartanol + S-Adenosyl-L-homocysteine (R07481, EC 2.1.1.41). Catalysed by sterol 24-C-methyltransferase: ERG6.
* Obtusifoliol <=> 4alpha-Methyl-5alpha-ergosta-8,14,24(28)-trien-3beta-ol. Obtusifoliol + 3 [Reduced NADPH---hemoprotein reductase] + 3 Oxygen <=> 4alpha-Methyl-5alpha-ergosta-8,14,24(28)-trien-3beta-ol + Formate + 3 [Oxidized NADPH---hemoprotein reductase] + 4 H2O (R05731, EC 1.14.14.154). Catalysed by sterol 14alpha-demethylase: ERG11.
* Delta7-Avenasterol <=> 5-Dehydroavenasterol. Delta7-Avenasterol + 2 Ferrocytochrome b5 + Oxygen + 2 H+ <=> 5-Dehydroavenasterol + 2 Ferricytochrome b5 + 2 H2O (R07486, EC 1.14.19.20). Catalysed by Delta7-sterol 5-desaturase: BRETT_003090.
* 3-Oxopropanoate <=> 3-Hydroxypropanoate. 3-Hydroxypropanoate + NADP+ <=> 3-Oxopropanoate + NADPH + H+ (R09289, EC 1.1.1.-). Catalysed by 3-hydroxy acid dehydrogenase / malonic semialdehyde reductase: BRETT_002462.
* Lathosterol <=> 7-Dehydrocholesterol. Lathosterol + 2 Ferrocytochrome b5 + Oxygen + 2 H+ <=> 7-Dehydrocholesterol + 2 Ferricytochrome b5 + 2 H2O (R07215, EC 1.14.19.20). Catalysed by Delta7-sterol 5-desaturase: BRETT_003090.
* OPC8-CoA <=> trans-2-Enoyl-OPC8-CoA. OPC8-CoA + FAD <=> trans-2-Enoyl-OPC8-CoA + FADH2 (R07888, EC 1.3.3.6). Catalysed by acyl-CoA oxidase: BRETT_002165.
* 3-Oxo-OPC8-CoA <=> OPC6-CoA. OPC6-CoA + Acetyl-CoA <=> CoA + 3-Oxo-OPC8-CoA (R07891, EC 2.3.1.16). Catalysed by acetyl-CoA acyltransferase 1: BRETT_000554.
* OPC6-CoA <=> trans-2-Enoyl-OPC6-CoA. OPC6-CoA + FAD <=> trans-2-Enoyl-OPC6-CoA + FADH2 (R07892, EC 1.3.3.6). Catalysed by acyl-CoA oxidase: BRETT_002165.
* 3-Oxo-OPC6-CoA <=> OPC4-CoA. OPC4-CoA + Acetyl-CoA <=> CoA + 3-Oxo-OPC6-CoA (R07895, EC 2.3.1.16). Catalysed by acetyl-CoA acyltransferase 1: BRETT_000554.
* OPC4-CoA <=> trans-2-Enoyl-OPC4-CoA. OPC4-CoA + FAD <=> trans-2-Enoyl-OPC4-CoA + FADH2 (R07896, EC 1.3.3.6). Catalysed by acyl-CoA oxidase: BRETT_002165.
* 3-Oxo-OPC4-CoA <=> (+)-7-Isojasmonic acid CoA. (+)-7-Isojasmonic acid CoA + Acetyl-CoA <=> CoA + 3-Oxo-OPC4-CoA (R07899, EC 2.3.1.16). Catalysed by acetyl-CoA acyltransferase 1: BRETT_000554.
* Pyruvate <=> Oxaloacetate. ATP + Pyruvate + HCO3- <=> ADP + Orthophosphate + Oxaloacetate (R00344, EC 6.4.1.1). Catalysed by pyruvate carboxylase: BRETT_001524.
* 2-Oxoglutarate <=> L-Glutamate. L-Glutamate + NADP+ + H2O <=> 2-Oxoglutarate + Ammonia + NADPH + H+ (R00248, EC 1.4.1.4). Catalysed by glutamate dehydrogenase (NADP+): BRETT_002351.
* D-Erythrose 4-phosphate + Glycerone phosphate <=> Sedoheptulose 1,7-bisphosphate. Sedoheptulose 1,7-bisphosphate <=> Glycerone phosphate + D-Erythrose 4-phosphate (R01829, EC 4.1.2.13). Catalysed by fructose-bisphosphate aldolase, class II: FBA1.
* Dolichyl phosphate D-mannose + [Protein]-L-serine <=> (Man)1 (Ser/Thr)1. Dolichyl phosphate D-mannose + [Protein]-L-serine <=> Dolichyl phosphate + G13027 (R07620, EC 2.4.1.109). Catalysed by dolichyl-phosphate-mannose-protein mannosyltransferase: BRETT_002001, BRETT_002127, BRETT_004490, BRETT_004953, BRETT_005260.
* 5-Oxopentanoate <=> Glutarate. 5-Oxopentanoate + NAD+ + H2O <=> Glutarate + NADH + H+ (R02401, EC 1.2.1.20). Catalysed by succinate-semialdehyde dehydrogenase / glutarate-semialdehyde dehydrogenase: BRETT_000357.
* L-Glutamate <=> L-Glutamyl-tRNA(Glu). tRNA(Glu) + L-Glutamate + ATP <=> L-Glutamyl-tRNA(Glu) + Diphosphate + AMP (R05578, EC 6.1.1.17). Catalysed by glutamyl-tRNA synthetase: BRETT_001622, BRETT_003383.
* Malonyl-[acp] methyl ester <=> 3-Ketoglutaryl-[acp] methyl ester. Malonyl-[acp] methyl ester + Malonyl-[acyl-carrier protein] <=> 3-Ketoglutaryl-[acp] methyl ester + CO2 + Acyl-carrier protein (R10115, EC 2.3.1.179). Catalysed by 3-oxoacyl-[acyl-carrier-protein] synthase II: BRETT_003965.
* 3-Ketoglutaryl-[acp] methyl ester <=> 3-Hydroxyglutaryl-[acp] methyl ester. 3-Ketoglutaryl-[acp] methyl ester + NADPH + H+ <=> 3-Hydroxyglutaryl-[acp] methyl ester + NADP+ (R10116, EC 1.1.1.100). Catalysed by 3-oxoacyl-[acyl-carrier protein] reductase: BRETT_000239.
* Glutaryl-[acp] methyl ester <=> 3-Ketopimeloyl-[acp] methyl ester. Glutaryl-[acp] methyl ester + Malonyl-[acyl-carrier protein] <=> 3-Ketopimeloyl-[acp] methyl ester + CO2 + Acyl-carrier protein (R10119, EC 2.3.1.179). Catalysed by 3-oxoacyl-[acyl-carrier-protein] synthase II: BRETT_003965.
* 3-Ketopimeloyl-[acp] methyl ester <=> 3-Hydroxypimeloyl-[acp] methyl ester. 3-Ketopimeloyl-[acp] methyl ester + NADPH + H+ <=> 3-Hydroxypimeloyl-[acp] methyl ester + NADP+ (R10120, EC 1.1.1.100). Catalysed by 3-oxoacyl-[acyl-carrier protein] reductase: BRETT_000239.
* 5-Methoxy-2-methyl-3-(all-trans-polyprenyl)benzene-1,4-diol <=> 3-Demethylubiquinol. 5-Methoxy-2-methyl-3-(all-trans-polyprenyl)benzene-1,4-diol + Reduced acceptor + Oxygen <=> 3-Demethylubiquinol + Acceptor + H2O (R12067, EC 1.14.99.60). Catalysed by 3-demethoxyubiquinol 3-hydroxylase: BRETT_003952.
* D-Glucuronate <=> L-Gulonate. L-Gulonate + NADP+ <=> D-Glucuronate + NADPH + H+ (R01481, EC 1.1.1.2). Catalysed by alcohol dehydrogenase (NADP+): BRETT_000381, BRETT_003508, BRETT_003509, BRETT_003704.
* Xylitol <=> D-Xylulose. Xylitol + NAD+ <=> D-Xylulose + NADH + H+ (R01896, EC 1.1.1.9). Catalysed by D-xylulose reductase: BRETT_002160.
* D-Xylulose <=> D-Xylulose 5-phosphate. ATP + D-Xylulose <=> ADP + D-Xylulose 5-phosphate (R01639, EC 2.7.1.17). Catalysed by xylulokinase: BRETT_002164.
* (2S,3R)-3-Hydroxybutane-1,2,3-tricarboxylate <=> Succinate. (2S,3R)-3-Hydroxybutane-1,2,3-tricarboxylate <=> Pyruvate + Succinate (R00409, EC 4.1.3.30). Catalysed by isocitrate/methylisocitrate lyase: ICL1.
* L-Leucine <=> 4-Methyl-2-oxopentanoate. L-Leucine + 2-Oxoglutarate <=> 4-Methyl-2-oxopentanoate + L-Glutamate (R01090, EC 2.6.1.42). Catalysed by branched-chain amino acid aminotransferase: BAT1.
* D-Fructose 6-phosphate <=> D-Mannose 6-phosphate. D-Mannose 6-phosphate <=> D-Fructose 6-phosphate (R00772, EC 5.3.1.8). Catalysed by mannose-6-phosphate isomerase: BRETT_004864.
* Oxaloacetate <=> L-Aspartate. L-Aspartate + 2-Oxoglutarate <=> Oxaloacetate + L-Glutamate (R00355, EC 2.6.1.1). Catalysed by aspartate aminotransferase, cytoplasmic: BRETT_001787; aspartate aminotransferase, mitochondrial: BRETT_003118.
* Pyruvate <=> L-Alanine. L-Alanine + 2-Oxoglutarate <=> Pyruvate + L-Glutamate (R00258, EC 2.6.1.2). Catalysed by alanine transaminase: BRETT_000330.
* N-Acetyl-L-citrulline <=> L-Citrulline. N-Acetyl-L-citrulline + H2O <=> Acetate + L-Citrulline (R09107, EC 3.5.1.16). Catalysed by acetylornithine deacetylase: BRETT_003480.
* Acetate <=> Acetyl-CoA. ATP + Acetate + CoA <=> AMP + Diphosphate + Acetyl-CoA (R00235, EC 6.2.1.1). Catalysed by acetyl-CoA synthetase: ACS1 (BRETT_002576), ACS2 (BRETT_003750).
* 2-Oxo-3-hydroxy-4-phosphobutanoate <=> O-Phospho-4-hydroxy-L-threonine. O-Phospho-4-hydroxy-L-threonine + 2-Oxoglutarate <=> 2-Oxo-3-hydroxy-4-phosphobutanoate + L-Glutamate (R05085, EC 2.6.1.52). Catalysed by phosphoserine aminotransferase: BRETT_002496.
* Pyridoxine phosphate <=> Pyridoxal phosphate. Pyridoxine phosphate + Oxygen <=> Hydrogen peroxide + Pyridoxal phosphate (R00278, EC 1.4.3.5). Catalysed by pyridoxamine 5'-phosphate oxidase: PDX3 (BRETT_002238), BRETT_003247.
* 2-trans,6-trans-Farnesal <=> Farnesoic acid. 2-trans,6-trans-Farnesal + NAD+ + H2O <=> Farnesoic acid + NADH + H+ (R08146, EC 1.2.1.3). Catalysed by aldehyde dehydrogenase (NAD+): BRETT_001445, ALD4, BRETT_002328, BRETT_002997, BRETT_004021, BRETT_004546, BRETT_004850.
* 5,6-Dihydrouracil <=> 3-Ureidopropionate. 5,6-Dihydrouracil + H2O <=> 3-Ureidopropionate (R02269, EC 3.5.2.2). Catalysed by dihydropyrimidinase: BRETT_004601.
* (R)-5,6-Dihydrothymine <=> (R)-3-Ureidoisobutyrate. (R)-5,6-Dihydrothymine + H2O <=> (R)-3-Ureidoisobutyrate (R03055, EC 3.5.2.2). Catalysed by dihydropyrimidinase: BRETT_004601.
* Dethiobiotin <=> Biotin. Dethiobiotin + Sulfur donor + 2 S-Adenosyl-L-methionine + 2 e- + 2 H+ <=> Biotin + 2 L-Methionine + 2 5'-Deoxyadenosine (R01078, EC 2.8.1.6). Catalysed by biotin synthase: BRETT_005004.
* L-Threonine <=> 2-Oxobutanoate. L-Threonine <=> 2-Oxobutanoate + Ammonia (R00996, EC 4.3.1.19). Catalysed by threonine dehydratase: ILV1.
* Ammonia <=> L-Glutamine. ATP + L-Glutamate + Ammonia <=> ADP + Orthophosphate + L-Glutamine (R00253, EC 6.3.1.2). Catalysed by glutamine synthetase: GLN1 (BRETT_000818).
* (2R)-3-Sulfolactate <=> 3-Sulfopyruvate. (2R)-3-Sulfolactate + NAD+ <=> 3-Sulfopyruvate + NADH + H+ (R07136, EC 1.1.1.37). Catalysed by malate dehydrogenase: BRETT_000987, BRETT_003953, MDH1.
* 3-(4-Hydroxyphenyl)pyruvate <=> Homogentisate. 3-(4-Hydroxyphenyl)pyruvate + Oxygen <=> Homogentisate + CO2 (R02521, EC 1.13.11.27). Catalysed by 4-hydroxyphenylpyruvate dioxygenase: BRETT_000572.
* L-Aspartate <=> beta-Alanine. L-Aspartate <=> beta-Alanine + CO2 (R00489, EC 4.1.1.15). Catalysed by glutamate decarboxylase: BRETT_000628, BRETT_005282.
* O-Phospho-L-homoserine <=> L-Threonine. O-Phospho-L-homoserine + H2O <=> L-Threonine + Orthophosphate (R01466, EC 4.2.3.1). Catalysed by threonine synthase: THR4 (BRETT_001372).
* (GlcNAc)2 (Man)5 (Asn)1 => (GlcNAc)2 (Man)9 (Asn)1. GDP-D-mannose + G10694 <=> GDP + G01813 (R08599, EC 2.4.1.232). Catalysed by alpha 1,6-mannosyltransferase: BRETT_002798, BRETT_003985.
* dTDP-glucose <=> dTDP-4-oxo-6-deoxy-D-glucose. dTDP-glucose <=> dTDP-4-oxo-6-deoxy-D-glucose + H2O (R06513, EC 4.2.1.46). Catalysed by dTDP-glucose 4,6-dehydratase: BRETT_004064.
* S-(Hercyn-2-yl)-L-cysteine S-oxide <=> Ergothioneine. S-(Hercyn-2-yl)-L-cysteine S-oxide + Reduced acceptor <=> Ergothioneine + Pyruvate + Ammonia + Acceptor (R11023, EC 4.4.1.36). Catalysed by hercynylcysteine S-oxide lyase: BRETT_001493.
* N-Acetyl-alpha-D-galactosamine 1-phosphate <=> UDP-N-acetyl-D-galactosamine. UTP + N-Acetyl-alpha-D-galactosamine 1-phosphate <=> Diphosphate + UDP-N-acetyl-D-galactosamine (R10183, EC 2.7.7.83). Catalysed by UDP-N-acetylglucosamine/UDP-N-acetylgalactosamine diphosphorylase: BRETT_000846.
* Testosterone <=> Dihydrotestosterone. Dihydrotestosterone + NADP+ <=> Testosterone + NADPH + H+ (R02497, EC 1.3.1.22). Catalysed by 3-oxo-5-alpha-steroid 4-dehydrogenase 3 / polyprenol reductase: BRETT_003964.
* S-Adenosyl-L-homocysteine <=> L-Homocysteine. S-Adenosyl-L-homocysteine + H2O <=> Adenosine + L-Homocysteine (R00192, EC 3.13.2.1). Catalysed by adenosylhomocysteinase: SAH1 (BRETT_004284).
* Glycerone <=> Glycerone phosphate. ATP + Glycerone <=> ADP + Glycerone phosphate (R01011, EC 2.7.1.29). Catalysed by triose/dihydroxyacetone kinase / FAD-AMP lyase (cyclizing): BRETT_004745.
* N4-Acetylaminobutanal <=> 4-Acetamidobutanoate. N4-Acetylaminobutanal + NAD+ + H2O <=> 4-Acetamidobutanoate + NADH + H+ (R05050, EC 1.2.1.3). Catalysed by aldehyde dehydrogenase (NAD+): BRETT_001445, ALD4, BRETT_002328, BRETT_002997, BRETT_004021, BRETT_004546, BRETT_004850.
* D-erythro-3-Methylmalate <=> 2-Oxobutanoate. 2-Oxobutanoate + CO2 + NADH + H+ <=> D-erythro-3-Methylmalate + NAD+ (R00994, EC 1.1.1.85). Catalysed by 3-isopropylmalate dehydrogenase: LEU2.
* 2,5-Dioxopentanoate <=> 2-Oxoglutarate. 2,5-Dioxopentanoate + NADP+ + H2O <=> 2-Oxoglutarate + NADPH + H+ (R00264, EC 1.2.1.3). Catalysed by aldehyde dehydrogenase (NAD+): BRETT_001445, ALD4, BRETT_002328, BRETT_002997, BRETT_004021, BRETT_004546, BRETT_004850.
* 5-(2-Hydroxyethyl)-4-methylthiazole <=> 4-Methyl-5-(2-phosphooxyethyl)thiazole. ATP + 5-(2-Hydroxyethyl)-4-methylthiazole <=> ADP + 4-Methyl-5-(2-phosphooxyethyl)thiazole (R04448, EC 2.7.1.50). Catalysed by thiamine-phosphate diphosphorylase / hydroxyethylthiazole kinase: BRETT_000374.
* 4-Amino-5-hydroxymethyl-2-methylpyrimidine <=> 4-Amino-2-methyl-5-(phosphooxymethyl)pyrimidine. ATP + 4-Amino-5-hydroxymethyl-2-methylpyrimidine <=> ADP + 4-Amino-2-methyl-5-(phosphooxymethyl)pyrimidine (R03471, EC 2.7.1.49). Catalysed by hydroxymethylpyrimidine/phosphomethylpyrimidine kinase / thiaminase: BRETT_000678, BRETT_001945, BRETT_004746.
* 4-Amino-5-hydroxymethyl-2-methylpyrimidine diphosphate + 4-Methyl-5-(2-phosphooxyethyl)thiazole <=> Thiamin monophosphate. 4-Amino-5-hydroxymethyl-2-methylpyrimidine diphosphate + 4-Methyl-5-(2-phosphooxyethyl)thiazole <=> Diphosphate + Thiamin monophosphate (R03223, EC 2.5.1.3). Catalysed by thiamine-phosphate diphosphorylase / hydroxyethylthiazole kinase: BRETT_000374.
* 1D-myo-Inositol 1,3,4,6-tetrakisphosphate <=> 1D-myo-Inositol 1,3,4,5,6-pentakisphosphate. ATP + 1D-myo-Inositol 1,3,4,6-tetrakisphosphate <=> ADP + 1D-myo-Inositol 1,3,4,5,6-pentakisphosphate (R03478, EC 2.7.1.140). Catalysed by inositol-polyphosphate multikinase: BRETT_000520.
* L-Arogenate <=> L-Phenylalanine. L-Arogenate <=> L-Phenylalanine + H2O + CO2 (R00691, EC 4.2.1.51). Catalysed by prephenate dehydratase: BRETT_000777.
* L-Glutamate 5-semialdehyde <=> L-Glutamate. L-Glutamate 5-semialdehyde + NADP+ + H2O <=> L-Glutamate + NADPH + H+ (R13148, EC 1.2.1.88). Catalysed by 1-pyrroline-5-carboxylate dehydrogenase: BRETT_000943.
* myo-Inositol <=> D-Glucuronate. myo-Inositol + Oxygen <=> D-Glucuronate + H2O (R01184, EC 1.13.99.1). Catalysed by inositol oxygenase: BRETT_004767.
* O-Acetyl-L-serine + Hydrogen sulfide <=> L-Cysteine. O-Acetyl-L-serine + Hydrogen sulfide <=> L-Cysteine + Acetate (R00897, EC 2.5.1.47). Catalysed by cysteine synthase: BRETT_003357, BRETT_004777; O-acetylhomoserine/O-acetylserine sulfhydrylase: MET17 (BRETT_004417).
* N-Acylsphingosine <=> Glucosylceramide. UDP-glucose + N-Acylsphingosine <=> UDP + Glucosylceramide (R01497, EC 2.4.1.80). Catalysed by ceramide glucosyltransferase: BRETT_000845.
* Hexadecanoic acid <=> Palmitoyl-CoA. ATP + Hexadecanoic acid + CoA <=> AMP + Palmitoyl-CoA + Diphosphate (R01280, EC 6.2.1.3). Catalysed by long-chain-fatty-acid---CoA ligase: BRETT_004268.
* Ubiquinone + NADH + H+ => Ubiquinol + NAD+. Ubiquinone + NADH + H+ + 4 H+ <=> Ubiquinol + NAD+ + 4 H+ (R11945, EC 7.1.1.2). Catalysed by NADH dehydrogenase (ubiquinone) Fe-S protein 1: NUO78 (BRETT_002232); NADH dehydrogenase (ubiquinone) Fe-S protein 2: NUO49 (BRETT_002378); NADH dehydrogenase (ubiquinone) Fe-S protein 3: ALI1 (BRETT_001887); NADH dehydrogenase (ubiquinone) Fe-S protein 7: BRETT_002347; NADH dehydrogenase (ubiquinone) Fe-S protein 8: BRETT_000661; NADH dehydrogenase (ubiquinone) flavoprotein 1: NUO51 (BRETT_003676); NADH dehydrogenase (ubiquinone) flavoprotein 2: BRETT_004187.
* Ubiquinone + Succinate <=> Ubiquinol + Fumarate (R13223, EC 1.3.5.1). Catalysed by succinate dehydrogenase (ubiquinone) flavoprotein subunit: SDH1; succinate dehydrogenase (ubiquinone) iron-sulfur subunit: SDH2.
* D-Ribose 5-phosphate <=> 5-Phospho-alpha-D-ribose 1-diphosphate. ATP + D-Ribose 5-phosphate <=> AMP + 5-Phospho-alpha-D-ribose 1-diphosphate (R01049, EC 2.7.6.1). Catalysed by ribose-phosphate pyrophosphokinase: PRS1_1 (BRETT_002410), PRS1_2 (BRETT_004351), PRS2 (BRETT_004399), BRETT_004882.
* (Glc)3 (GlcNAc)2 (Man)9 (PP-Dol)1 + Protein asparagine <=> Dolichyl diphosphate + (Glc)3 (GlcNAc)2 (Man)9 (Asn)1. Protein asparagine + G00008 <=> Dolichyl diphosphate + G00009 (R05976, EC 2.4.99.18). Catalysed by dolichyl-diphosphooligosaccharide---protein glycosyltransferase: STT3 (BRETT_001727); dolichyl-diphosphooligosaccharide---protein glycosyltransferase subunit 1 (ribophorin I): BRETT_000550; dolichyl-diphosphooligosaccharide---protein glycosyltransferase subunit 2 (ribophorin II): BRETT_002559; dolichyl-diphosphooligosaccharide---protein glycosyltransferase subunit DAD1/OST2: BRETT_002839; dolichyl-diphosphooligosaccharide---protein glycosyltransferase subunit 3/6: BRETT_000933, BRETT_003016; dolichyl-diphosphooligosaccharide---protein glycosyltransferase subunit DDOST/WBP1: BRETT_002638.
* ADP + Orthophosphate <=> ATP + H2O. ATP + H2O <=> ADP + Orthophosphate (R00086, EC 3.6.1.5). Catalysed by Golgi apyrase: BRETT_004858, BRETT_005021.
* D-Ribose 5-phosphate + D-Glyceraldehyde 3-phosphate + L-Glutamine <=> Pyridoxal phosphate. D-Ribose 5-phosphate + D-Glyceraldehyde 3-phosphate + L-Glutamine <=> Pyridoxal phosphate + L-Glutamate + 3 H2O + Orthophosphate (R10089, EC 4.3.3.6). Catalysed by pyridoxal 5'-phosphate synthase pdxS subunit: BRETT_002084; pyridoxal 5'-phosphate synthase pdxT subunit: BRETT_002083.
* 2-Oxoadipate <=> Glutaryl-CoA. 2-Oxoadipate + CoA + NAD+ <=> Glutaryl-CoA + CO2 + NADH + H+ (R01933, EC 1.2.1.-). Catalysed by dihydrolipoyl dehydrogenase: LPD1; 2-oxoglutarate dehydrogenase E2 component (dihydrolipoamide succinyltransferase): KGD2.
* Malonyl-[acyl-carrier protein] + Hexadecanoyl-[acp] <=> 3-Oxostearoyl-[acp]. Hexadecanoyl-[acp] + Malonyl-[acyl-carrier protein] <=> 3-Oxostearoyl-[acp] + Acyl-carrier protein + CO2 (R07762, EC 2.3.1.179, 2.3.1.199). Catalysed by 3-oxoacyl-[acyl-carrier-protein] synthase II: BRETT_003965; fatty acid elongase 2: ELO2 (BRETT_003288); fatty acid elongase 3: ELO3 (BRETT_002242).
* 3-Oxostearoyl-[acp] <=> (3R)-3-Hydroxyoctadecanoyl-[acyl-carrier protein]. 3-Oxostearoyl-[acp] + NADPH + H+ <=> (3R)-3-Hydroxyoctadecanoyl-[acyl-carrier protein] + NADP+ (R07763, EC 1.1.1.100). Catalysed by 3-oxoacyl-[acyl-carrier protein] reductase: BRETT_000239.
* Hexadecanoic acid <=> Palmitoyl-CoA. Palmitoyl-CoA + H2O <=> CoA + Hexadecanoic acid (R01274, EC 3.1.2.22). Catalysed by palmitoyl-protein thioesterase: BRETT_001047.
* Retinol <=> Retinal. Retinol + NAD+ <=> Retinal + NADH + H+ (R02124, EC 1.1.1.1). Catalysed by S-(hydroxymethyl)glutathione dehydrogenase / alcohol dehydrogenase: FLD1 (BRETT_002290); alcohol dehydrogenase, propanol-preferring: ADH2 (BRETT_002078), ADH1 (BRETT_002433), ADH4 (BRETT_004292).
* CoA <=> Acyl-carrier protein. CoA + Apo-[acyl-carrier protein] <=> Adenosine 3',5'-bisphosphate + Acyl-carrier protein (R01625, EC 2.7.8.-). Catalysed by 4'-phosphopantetheinyl transferase: BRETT_000002, BRETT_004085.
* Hexadecanoyl-[acp] <=> Palmitoyl-CoA. Hexadecanoyl-[acp] + CoA <=> Palmitoyl-CoA + Acyl-carrier protein (R10700, EC 2.3.1.86). Catalysed by fatty acid synthase subunit beta, fungi type: FAS1_1, FAS1_2.
* Malonyl-CoA <=> Very-long-chain 3-oxoacyl-CoA. Very-long-chain acyl-CoA + Malonyl-CoA <=> Very-long-chain 3-oxoacyl-CoA + CO2 + CoA (R10825, EC 2.3.1.199). Catalysed by fatty acid elongase 2: ELO2; fatty acid elongase 3: ELO3.
* Episterol <=> 5,7,24(28)-Ergostatrienol. Episterol + 2 Ferrocytochrome b5 + Oxygen + 2 H+ <=> 5,7,24(28)-Ergostatrienol + 2 Ferricytochrome b5 + 2 H2O (R07505). Catalysed by Delta7-sterol 5-desaturase: BRETT_003090.
* Carnosine <=> beta-Alanyl-N(pi)-methyl-L-histidine. S-Adenosyl-L-methionine + Carnosine <=> S-Adenosyl-L-homocysteine + beta-Alanyl-N(pi)-methyl-L-histidine (R02144, EC 2.1.1.22). Catalysed by carnosine N-methyltransferase: BRETT_003689.
* 3-Oxopropanoate <=> beta-Alanine. beta-Alanine + 2-Oxoglutarate <=> 3-Oxopropanoate + L-Glutamate (R00908, EC 2.6.1.19). Catalysed by 4-aminobutyrate aminotransferase / (S)-3-amino-2-methylpropionate transaminase: BRETT_001490, BRETT_003248.
* Propanoyl-CoA <=> 2-Methylacetoacetyl-CoA. Propanoyl-CoA + Acetyl-CoA <=> CoA + 2-Methylacetoacetyl-CoA (R00927, EC 2.3.1.16). Catalysed by acetyl-CoA acyltransferase 1: BRETT_000554.
* L-Glutamate <=> L-Glutamine. L-Glutamine + H2O <=> L-Glutamate + Ammonia (R00256, EC 6.3.5.5). Catalysed by carbamoyl-phosphate synthase large subunit: CPA2; carbamoyl-phosphate synthase small subunit: CPA1; carbamoyl-phosphate synthase / aspartate carbamoyltransferase: URA2.
* 2-Oxoglutaramate <=> 2-Oxoglutarate. 2-Oxoglutaramate + H2O <=> 2-Oxoglutarate + Ammonia (R00269, EC 3.5.1.3). Catalysed by omega-amidase: BRETT_005325.
* 2-Oxoglutarate <=> L-Glutamate. 2 L-Glutamate + NAD+ <=> L-Glutamine + 2-Oxoglutarate + NADH + H+ (R00093, EC 1.4.1.14). Catalysed by glutamate synthase (NADH): BRETT_003814.
* L-Glutamate <=> (S)-1-Pyrroline-5-carboxylate. (S)-1-Pyrroline-5-carboxylate + NAD+ + 2 H2O <=> L-Glutamate + NADH + H+ (R00707, EC 1.2.1.88). Catalysed by 1-pyrroline-5-carboxylate dehydrogenase: BRETT_000943.
* 2-Oxoglutarate <=> L-Glutamate. L-Glutamate + NAD+ + H2O <=> 2-Oxoglutarate + Ammonia + NADH + H+ (R00243, EC 1.4.1.2). Catalysed by glutamate dehydrogenase: BRETT_001805.
* Glycine + 2-Oxoglutarate <=> Glyoxylate + L-Glutamate. Glycine + H2O + Oxygen <=> Glyoxylate + Ammonia + Hydrogen peroxide (R00366, EC 1.4.3.3). Catalysed by D-amino-acid oxidase: BRETT_000075, BRETT_001651, BRETT_004892.
* (4R)-4-Hydroxy-2-oxoglutarate <=> L-erythro-4-Hydroxyglutamate. L-erythro-4-Hydroxyglutamate + 2-Oxoglutarate <=> (4R)-4-Hydroxy-2-oxoglutarate + L-Glutamate (R05052, EC 2.6.1.1). Catalysed by aspartate aminotransferase, cytoplasmic: BRETT_001787; aspartate aminotransferase, mitochondrial: BRETT_003118.
* L-erythro-4-Hydroxyglutamate <=> L-1-Pyrroline-3-hydroxy-5-carboxylate. L-1-Pyrroline-3-hydroxy-5-carboxylate + NAD+ + 2 H2O <=> L-erythro-4-Hydroxyglutamate + NADH + H+ (R04444, EC 1.2.1.88). Catalysed by 1-pyrroline-5-carboxylate dehydrogenase: BRETT_000943.
* L-erythro-4-Hydroxyglutamate <=> L-1-Pyrroline-3-hydroxy-5-carboxylate. L-1-Pyrroline-3-hydroxy-5-carboxylate + NADP+ + 2 H2O <=> L-erythro-4-Hydroxyglutamate + NADPH + H+ (R04445, EC 1.2.1.88). Catalysed by 1-pyrroline-5-carboxylate dehydrogenase: BRETT_000943.
* L-erythro-4-Hydroxyglutamate <=> L-4-Hydroxyglutamate semialdehyde. L-erythro-4-Hydroxyglutamate + NADH + H+ <=> L-4-Hydroxyglutamate semialdehyde + NAD+ + H2O (R05051, EC 1.2.1.88). Catalysed by 1-pyrroline-5-carboxylate dehydrogenase: BRETT_000943.
* L-Serine + Glyoxylate <=> Glycine + Hydroxypyruvate. L-Serine + Pyruvate <=> Hydroxypyruvate + L-Alanine (R00585, EC 2.6.1.51). Catalysed by alanine-glyoxylate transaminase / serine-glyoxylate transaminase / serine-pyruvate transaminase: BRETT_003209.
* Pyridoxine <=> Pyridoxine phosphate. ATP + Pyridoxine <=> ADP + Pyridoxine phosphate (R01909, EC 2.7.1.35). Catalysed by pyridoxine kinase: BRETT_003008, BRETT_004456.
* Glycine <=> L-Threonine. L-Threonine <=> Glycine + Acetaldehyde (R00751, EC 4.1.2.48). Catalysed by threonine aldolase: GLY1 (BRETT_001749).
* Pyruvate <=> (S)-Lactate. (S)-Lactate + 2 Ferricytochrome c <=> Pyruvate + 2 Ferrocytochrome c + 2 H+ (R00196, EC 1.1.2.3). Catalysed by L-lactate dehydrogenase (cytochrome): BRETT_000059, BRETT_004538.
* Acetate <=> Acetyl-CoA. Acetyl-CoA + H2O <=> CoA + Acetate (R00227, EC 3.1.2.1). Catalysed by acetyl-CoA hydrolase: ACH1 (BRETT_001654).
* Acetate <=> Acetyl adenylate. ATP + Acetate <=> Diphosphate + Acetyl adenylate (R00316, EC 6.2.1.1). Catalysed by acetyl-CoA synthetase: ACS1, ACS2.
* Acetyl adenylate <=> Acetyl-CoA. Acetyl adenylate + CoA <=> AMP + Acetyl-CoA (R00236, EC 6.2.1.1). Catalysed by acetyl-CoA synthetase: ACS1, ACS2.
* Acetaldehyde <=> Acetate. Acetaldehyde + NAD+ + H2O <=> Acetate + NADH + H+ (R00710, EC 1.2.1.3). Catalysed by aldehyde dehydrogenase (NAD+): BRETT_001445, ALD4, BRETT_002328, BRETT_002997, BRETT_004021, BRETT_004546, BRETT_004850.
* Pyruvate <=> (R)-Lactate. (R)-Lactate + 2 Ferricytochrome c <=> Pyruvate + 2 Ferrocytochrome c + 2 H+ (R00197, EC 1.1.2.4). Catalysed by D-lactate dehydrogenase (cytochrome): BRETT_000261, BRETT_001553, BRETT_002263, BRETT_004900, BRETT_005315.
* Pyruvate <=> Acetyl-CoA. Pyruvate + CoA + NAD+ <=> Acetyl-CoA + CO2 + NADH + H+ (R00209, EC 1.2.1.104). Catalysed by pyruvate dehydrogenase E1 component subunit alpha: PDA1 (BRETT_004654); pyruvate dehydrogenase E1 component subunit beta: PDB1 (BRETT_000926); dihydrolipoyl dehydrogenase: LPD1; pyruvate dehydrogenase E2 component (dihydrolipoyllysine-residue acetyltransferase): BRETT_002782.
* Pyruvate <=> L-Cysteine. L-Cysteine + H2O <=> Hydrogen sulfide + Pyruvate + Ammonia (R00782, EC 4.4.1.13). Catalysed by cysteine-S-conjugate beta-lyase: BRETT_004186.
* L-Cystine <=> Thiocysteine. L-Cystine + H2O <=> Pyruvate + Ammonia + Thiocysteine (R02408, EC 4.4.1.13). Catalysed by cysteine-S-conjugate beta-lyase: BRETT_004186.
* L-Cysteate <=> 3-Sulfopyruvate. L-Cysteate + 2-Oxoglutarate <=> 3-Sulfopyruvate + L-Glutamate (R02433, EC 2.6.1.1). Catalysed by aspartate aminotransferase, cytoplasmic: BRETT_001787; aspartate aminotransferase, mitochondrial: BRETT_003118.
* Pyruvate <=> Mercaptopyruvate. Mercaptopyruvate + Thioredoxin <=> Hydrogen sulfide + Pyruvate + Thioredoxin disulfide (R03105, EC 2.8.1.2). Catalysed by thiosulfate/3-mercaptopyruvate sulfurtransferase: BRETT_002579.
